Propanoate metabolism - Brucella abortus NCTC 10505
KEGG pathway babc00640
Organism: Brucella abortus NCTC 10505 (Prokaryotes > Bacteria > Alphaproteobacteria > Brucella)
The steps and any description are KEGG's general ones. This genome's genes are matched to them by orthology.
Class: Metabolism > Carbohydrate metabolism

## Propanoyl-CoA metabolism, propanoyl-CoA => succinyl-CoA (module M00741, complete in this genome)
1) Propanoyl-CoA => (S)-Methylmalonyl-CoA. ATP + Propanoyl-CoA + HCO3- <=> ADP + Orthophosphate + (S)-Methylmalonyl-CoA (R01859, EC 6.4.1.3). Catalysed by propionyl-CoA carboxylase alpha subunit: pccA (DO78_1094); propionyl-CoA carboxylase beta subunit: pccB (DO78_1093).
2) (S)-Methylmalonyl-CoA <=> (R)-Methylmalonyl-CoA. (R)-Methylmalonyl-CoA <=> (S)-Methylmalonyl-CoA (R02765, EC 5.1.99.1). Catalysed by methylmalonyl-CoA/ethylmalonyl-CoA epimerase: mce (DO78_740).
3) (R)-Methylmalonyl-CoA <=> Succinyl-CoA (R00833, EC 5.4.99.2). Catalysed by methylmalonyl-CoA mutase: DO78_1096.

## Further reactions
* Propanoyl-CoA <=> Propenoyl-CoA. Electron-transferring flavoprotein + Propanoyl-CoA <=> Reduced electron-transferring flavoprotein + Propenoyl-CoA (R04432, EC 1.3.8.1). Catalysed by butyryl-CoA dehydrogenase: DO78_2302.
* Propenoyl-CoA <=> 3-Hydroxypropionyl-CoA. 3-Hydroxypropionyl-CoA <=> Propenoyl-CoA + H2O (R03045, EC 4.2.1.17). Catalysed by enoyl-CoA hydratase: DO78_2018, DO78_2905; 3-hydroxyacyl-CoA dehydrogenase / enoyl-CoA hydratase / 3-hydroxybutyryl-CoA epimerase: DO78_2624.
* 3-Oxopropanoate => Acetyl-CoA. 3-Oxopropanoate + CoA + NAD+ <=> Acetyl-CoA + CO2 + NADH + H+ (R00705, EC 1.2.1.18, 1.2.1.27). Catalysed by malonate-semialdehyde dehydrogenase (acetylating) / methylmalonate-semialdehyde dehydrogenase: mmsA (DO78_1682).
* 3-Oxopropanoate => Acetyl-CoA. 3-Oxopropanoate + CoA + NADP+ <=> Acetyl-CoA + CO2 + NADPH + H+ (R00706, EC 1.2.1.18). Catalysed by malonate-semialdehyde dehydrogenase (acetylating) / methylmalonate-semialdehyde dehydrogenase: mmsA.
* Propanoyl-CoA <=> Propionyladenylate. Propionyladenylate + CoA <=> AMP + Propanoyl-CoA (R00926, EC 6.2.1.1, 6.2.1.17). Catalysed by acetyl-CoA synthetase: DO78_2306, acs (DO78_1664); propionyl-CoA synthetase: DO78_1597.
* Propionyladenylate <=> Propanoate. ATP + Propanoate <=> Diphosphate + Propionyladenylate (R01354, EC 6.2.1.1, 6.2.1.17). Catalysed by acetyl-CoA synthetase: DO78_2306, acs; propionyl-CoA synthetase: DO78_1597.
* Thiamin diphosphate + 2-Oxobutanoate => 2-(alpha-Hydroxypropyl)thiamine diphosphate. 2-Oxobutanoate + Thiamin diphosphate <=> 2-(alpha-Hydroxypropyl)thiamine diphosphate + CO2 (R10996, EC 1.2.4.4). Catalysed by 2-oxoisovalerate dehydrogenase E1 component subunit alpha: bkdA1 (DO78_2371); 2-oxoisovalerate dehydrogenase E1 component subunit beta: bkdA2 (DO78_2372); 2-oxoisovalerate dehydrogenase E1 component: DO78_2902, DO78_3059.
* 2-(alpha-Hydroxypropyl)thiamine diphosphate + Enzyme N6-(lipoyl)lysine <=> Enzyme N6-(S-propyldihydrolipoyl)lysine + Thiamin diphosphate (R10997, EC 1.2.4.4). Catalysed by 2-oxoisovalerate dehydrogenase E1 component subunit alpha: bkdA1; 2-oxoisovalerate dehydrogenase E1 component subunit beta: bkdA2; 2-oxoisovalerate dehydrogenase E1 component: DO78_2902, DO78_3059.
* Enzyme N6-(S-propyldihydrolipoyl)lysine => Enzyme N6-(dihydrolipoyl)lysine + Propanoyl-CoA. Propanoyl-CoA + Enzyme N6-(dihydrolipoyl)lysine <=> CoA + Enzyme N6-(S-propyldihydrolipoyl)lysine (R10998, EC 2.3.1.168). Catalysed by 2-oxoisovalerate dehydrogenase E2 component (dihydrolipoyl transacylase): bkdB (DO78_2373).
* Enzyme N6-(dihydrolipoyl)lysine => Enzyme N6-(lipoyl)lysine. Enzyme N6-(dihydrolipoyl)lysine + NAD+ <=> Enzyme N6-(lipoyl)lysine + NADH + H+ (R07618, EC 1.8.1.4). Catalysed by dihydrolipoyl dehydrogenase: lpdA (DO78_1037), lpdA (DO78_1766), lpdA (DO78_2375).
* Propanoate <=> Propanoyl-CoA. Acetyl-CoA + Propanoate <=> Acetate + Propanoyl-CoA (R00928, EC 2.8.3.1). Catalysed by propionate CoA-transferase: DO78_1885.
* Propanoate <=> Propanoyl phosphate. ATP + Propanoate <=> ADP + Propanoyl phosphate (R01353, EC 2.7.2.1). Catalysed by acetate kinase: ackA (DO78_2263).
* 3-Oxopropanoate <=> beta-Alanine. L-Alanine + 3-Oxopropanoate <=> Pyruvate + beta-Alanine (R00907, EC 2.6.1.18). Catalysed by beta-alanine--pyruvate transaminase: DO78_2749.
* Acetyl-CoA => Malonyl-CoA. ATP + Acetyl-CoA + HCO3- <=> ADP + Orthophosphate + Malonyl-CoA (R00742, EC 6.4.1.2). Catalysed by acetyl-CoA carboxylase, biotin carboxylase subunit: accC (DO78_820); acetyl-CoA carboxylase carboxyl transferase subunit alpha: accA (DO78_1868); acetyl-CoA carboxylase carboxyl transferase subunit beta: accD (DO78_1942); acetyl-CoA carboxylase biotin carboxyl carrier protein: accB (DO78_821).
* (S)-Methylmalonate semialdehyde => Propanoyl-CoA. (S)-Methylmalonate semialdehyde + CoA + NAD+ <=> Propanoyl-CoA + CO2 + NADH + H+ (R00935, EC 1.2.1.27). Catalysed by malonate-semialdehyde dehydrogenase (acetylating) / methylmalonate-semialdehyde dehydrogenase: mmsA.
* Succinate <=> Succinyl-CoA. ATP + Succinate + CoA <=> ADP + Orthophosphate + Succinyl-CoA (R00405, EC 6.2.1.5). Catalysed by succinyl-CoA synthetase alpha subunit: sucD (DO78_1772); succinyl-CoA synthetase beta subunit: sucC (DO78_1773).
* Glycerone phosphate => Methylglyoxal. Glycerone phosphate <=> Methylglyoxal + Orthophosphate (R01016, EC 4.2.3.3). Catalysed by methylglyoxal synthase: mgsA (DO78_2867).
* (S)-Lactate <=> Lactoyl-CoA. Lactoyl-CoA + Propanoate <=> (S)-Lactate + Propanoyl-CoA (R01449, EC 2.8.3.1). Catalysed by propionate CoA-transferase: DO78_1885.

## Modules complete in this genome
* Propanoyl-CoA metabolism, propanoyl-CoA => succinyl-CoA (M00741)
